Galactose metabolism in Auritidibacter ignavus
Subsystem of 678932.3 (emmamglass/ProbioticsAndWomensHealth), a genome-scale metabolic model of Auritidibacter ignavus. It holds 4 reactions and 6 genes.
The model file names no subsystems; reactions are grouped by the subsystem or pathway that their identifiers have in BiGG, VMH, KEGG or MetaCyc, so a group may be only a fragment of its pathway.
Gene identifiers with a prefix, such as haq:DU484_08310, appear to be sequence matches in KEGG and can belong to other species.

1. 4-epimerase, EC 5.1.3.2
   UDP-glucose <=> UDP-galactose  (cytosol)
   Genes: haq:DU484_08310 or aul:DCC27_002085

2. UDPglucose:alpha-D-galactose-1-phosphate uridylyltransferase, EC 2.7.7.12
   D-Galactose 1-phosphate + UDP-glucose <=> UDP-galactose + Glucose-1-phosphate  (cytosol)
   Genes: aym:YM304_10860

3. Sucrose Alpha-Glucohydrolase, EC 3.2.1.10, 3.2.1.20, 3.2.1.26
   Sucrose + H2O <=> ALPHA-D-GLUCOSE + D-Fructose  (cytosol)
   Genes: dco:SAMEA4475696_1400 or aul:DCC27_008355

4. ATP:D-tagatose-6-phosphate 1-phosphotransferase, EC 2.7.1.11, 2.7.1.144, 2.7.1.56
   D-Tagatose 6-phosphate + ATP <=> D-Tagatose 1,6-biphosphate + ADP + H+  (cytosol)
   Genes: aul:DCC27_000225